Model Exported from COBRA Toolbox (hongzhonglu/yeast_GEM_multi_omics_analysis): Transport [c, e]
Organism: Saccharomyces cerevisiae S288C
190 reactions and 86 genes.

- ATP + H2O → ADP + H+ + phosphate in the cytoplasm. ATPase, cytosolic, encoded by (PMP1 [YCR024C-A] and PMP2 [YEL017C-A] and PMA1 [YGL008C]) or (PMP1 [YCR024C-A] and PMP2 [YEL017C-A] and PMA2 [YPL036W]) or YND1 [YER005W].
- (R,R)-2,3-butanediol (s_0035) ⇌ (R,R)-2,3-butanediol (s_0036) in the cytoplasm. (R,R)-butanediol transport, no gene assigned.
- 2-methylbutyl acetate (s_0172) → 2-methylbutyl acetate (s_0173) in the cytoplasm. 2-methylbutyl transport, no gene assigned.
- 5-formyltetrahydrofolic acid (s_0320) ⇌ 5-formyltetrahydrofolic acid (s_0319) in the cytoplasm. 5-formyltetrahydrofolic acid transport, no gene assigned.
- ethyl acetate (s_0685) → ethyl acetate (s_0686) in the cytoplasm. acetic ester transport, no gene assigned.
- adenine (s_0384) + H+ (s_0796) → adenine (s_0383) + H+ (s_0794) in the cytoplasm. adenine transport, encoded by FCY2 [YER056C] or FCY21 [YER060W] or FCY22 [YER060W-A].
- ammonium (s_0420) ⇌ ammonium (s_0419) in the cytoplasm. ammonia transport, encoded by ATO3 [YDR384C] or MEP1 [YGR121C] or MEP2 [YNL142W] or MEP3 [YPR138C].
- cytosine (s_0546) + H+ (s_0796) → cytosine (s_0545) + H+ (s_0794) in the cytoplasm. cytosine transport, encoded by FCY2 [YER056C] or FCY21 [YER060W] or FCY22 [YER060W-A] or TPN1 [YGL186C].
- D-fructose (s_0554) → D-fructose (s_0553) in the cytoplasm. D-fructose transport, encoded by HXT15 [YDL245C] or HXT7 [YDR342C] or HXT6 [YDR343C] or HXT3 [YDR345C] or HXT13 [YEL069C] or HXT10 [YFL011W] or HXT4 [YHR092C] or HXT1 [YHR094C] or HXT5 [YHR096C] or HXT8 [YJL214W] or HXT9 [YJL219W] or HXT16 [YJR158W] or HXT2 [YMR011W] or HXT17 [YNR072W] or HXT11 [YOL156W]. equation curated (Issue #332)
- D-mannose (s_0572) + H+ (s_0796) → D-mannose (s_0571) + H+ (s_0794) in the cytoplasm. D-mannose transport, encoded by HXT15 [YDL245C] or HXT7 [YDR342C] or HXT1 [YHR094C] or HXT6 [YDR343C] or HXT3 [YDR345C] or HXT13 [YEL069C] or HXT10 [YFL011W] or HXT5 [YHR096C] or HXT8 [YJL214W] or HXT9 [YJL219W] or HXT16 [YJR158W] or HXT17 [YNR072W] or HXT11 [YOL156W].
- folate (s_0720) ⇌ folate (s_0719) in the cytoplasm. folic acid transport, no gene assigned.
- D-glucose (s_0565) → D-glucose (s_0563) in the cytoplasm. glucose transport, encoded by HXT15 [YDL245C] or MPH2 [YDL247W] or HXT7 [YDR342C] or HXT6 [YDR343C] or HXT3 [YDR345C] or STL1 [YDR536W] or HXT13 [YEL069C] or HXT10 [YFL011W] or HXT4 [YHR092C] or HXT1 [YHR094C] or HXT5 [YHR096C] or HXT8 [YJL214W] or HXT9 [YJL219W] or HXT16 [YJR158W] or MPH3 [YJR160C] or GAL2 [YLR081W] or HXT2 [YMR011W] or HXT17 [YNR072W] or HXT11 [YOL156W] or CIN10 [YDR387C].
- glycerol (s_0766) + H+ (s_0796) → glycerol (s_0765) + H+ (s_0794) in the cytoplasm. glycerol transport, encoded by STL1 [YDR536W] or GUP1 [YGL084C] or GUP2 [YPL189W].
- H+ (s_0796) + L-glycine (s_1004) ⇌ H+ (s_0794) + L-glycine (s_1003) in the cytoplasm. glycine transport, encoded by AGP1 [YCL025C] or GAP1 [YKR039W] or TAT2 [YOL020W] or PUT4 [YOR348C] or DIP5 [YPL265W].
- guanine (s_0788) + H+ (s_0796) ⇌ guanine (s_0787) + H+ (s_0794) in the cytoplasm. guanine transport, encoded by FCY2 [YER056C] or FCY21 [YER060W] or FCY22 [YER060W-A].
- H+ (s_0796) + myo-inositol (s_1154) → H+ (s_0794) + myo-inositol (s_1153) in the cytoplasm. inositol transport, encoded by ITR1 [YDR497C] or ITR2 [YOL103W].
- iron(2+) (s_0925) → iron(2+) (s_0924) in the cytoplasm. iron (II) transport, encoded by FET4 [YMR319C] or FET3 [YMR058W].
- isoamyl acetate (s_0927) → isoamyl acetate (s_0928) in the cytoplasm. isoamyl acetate transport, no gene assigned.
- isobutyl acetate (s_0935) → isobutyl acetate (s_0936) in the cytoplasm. isobutyl acetate transport, no gene assigned.
- H+ (s_0796) + L-alanine (s_0956) ⇌ H+ (s_0794) + L-alanine (s_0955) in the cytoplasm. L-alanine transport, encoded by AGP1 [YCL025C] or GAP1 [YKR039W] or PUT4 [YOR348C] or DIP5 [YPL265W].
- H+ (s_0796) + L-arginine (s_0966) ⇌ H+ (s_0794) + L-arginine (s_0965) in the cytoplasm. L-arganine transport, encoded by CAN1 [YEL063C] or GAP1 [YKR039W] or ALP1 [YNL270C].
- H+ (s_0796) + L-asparagine (s_0970) ⇌ H+ (s_0794) + L-asparagine (s_0969) in the cytoplasm. L-asparagine transport, encoded by AGP1 [YCL025C] or GNP1 [YDR508C] or GAP1 [YKR039W] or DIP5 [YPL265W].
- H+ (s_0796) + L-aspartate (s_0974) ⇌ H+ (s_0794) + L-aspartate (s_0973) in the cytoplasm. L-aspartate transport, encoded by AGP3 [YFL055W] or GAP1 [YKR039W] or DIP5 [YPL265W].
- (R)-carnitine (s_0022) ⇌ (R)-carnitine (s_0021) in the cytoplasm. L-carnitine transport, encoded by AGP2 [YBR132C].
- H+ (s_0796) + L-cysteine (s_0982) ⇌ H+ (s_0794) + L-cysteine (s_0981) in the cytoplasm. L-cystine transport, encoded by BAP2 [YBR068C] or TAT1 [YBR069C] or AGP1 [YCL025C] or BAP3 [YDR046C] or GNP1 [YDR508C] or GAP1 [YKR039W] or TAT2 [YOL020W].
- H+ (s_0796) + L-glutamate (s_0992) ⇌ H+ (s_0794) + L-glutamate (s_0991) in the cytoplasm. L-glutamate transport, encoded by AGP1 [YCL025C] or AGP3 [YFL055W] or GAP1 [YKR039W] or DIP5 [YPL265W].
- H+ (s_0796) + L-glutamine (s_1000) ⇌ H+ (s_0794) + L-glutamine (s_0999) in the cytoplasm. L-glutamine transport, encoded by AGP1 [YCL025C] or GNP1 [YDR508C] or GAP1 [YKR039W] or DIP5 [YPL265W].
- H+ (s_0796) + L-isoleucine (s_1017) ⇌ H+ (s_0794) + L-isoleucine (s_1016) in the cytoplasm. L-isoleucine transport, encoded by BAP2 [YBR068C] or TAT1 [YBR069C] or AGP1 [YCL025C] or BAP3 [YDR046C] or GAP1 [YKR039W].
- H+ (s_0796) + L-leucine (s_1022) ⇌ H+ (s_0794) + L-leucine (s_1021) in the cytoplasm. L-leucine transport, encoded by BAP2 [YBR068C] or TAT1 [YBR069C] or AGP1 [YCL025C] or BAP3 [YDR046C] or GNP1 [YDR508C] or GAP1 [YKR039W].
- H+ (s_0796) + L-lysine (s_1026) ⇌ H+ (s_0794) + L-lysine (s_1025) in the cytoplasm. L-lysine transport, encoded by GAP1 [YKR039W] or LYP1 [YNL268W].
- H+ (s_0796) + L-methionine (s_1030) ⇌ H+ (s_0794) + L-methionine (s_1029) in the cytoplasm. L-methionine transport, encoded by BAP2 [YBR068C] or AGP1 [YCL025C] or BAP3 [YDR046C] or GNP1 [YDR508C] or MUP1 [YGR055W] or MUP3 [YHL036W] or GAP1 [YKR039W].
- H+ (s_0796) + L-phenylalanine (s_1033) ⇌ H+ (s_0794) + L-phenylalanine (s_1032) in the cytoplasm. L-phenylalanine transport, encoded by BAP2 [YBR068C] or AGP1 [YCL025C] or BAP3 [YDR046C] or GAP1 [YKR039W] or TAT2 [YOL020W].
- H+ (s_0796) + L-serine (s_1041) ⇌ H+ (s_0794) + L-serine (s_1039) in the cytoplasm. L-serine transport, encoded by AGP1 [YCL025C] or GNP1 [YDR508C] or AGP3 [YFL055W] or GAP1 [YKR039W] or DIP5 [YPL265W] or TMS1 [YDR105C].
- H+ (s_0796) + L-threonine (s_1046) ⇌ H+ (s_0794) + L-threonine (s_1045) in the cytoplasm. L-threonine transport, encoded by AGP1 [YCL025C] or GNP1 [YDR508C] or GAP1 [YKR039W].
- H+ (s_0796) + L-tryptophan (s_1049) ⇌ H+ (s_0794) + L-tryptophan (s_1048) in the cytoplasm. L-tryptophan transport, encoded by BAP2 [YBR068C] or TAT1 [YBR069C] or BAP3 [YDR046C] or GAP1 [YKR039W] or TAT2 [YOL020W].
- H+ (s_0796) + L-tyrosine (s_1052) ⇌ H+ (s_0794) + L-tyrosine (s_1051) in the cytoplasm. L-tyrosine transport, encoded by BAP2 [YBR068C] or TAT1 [YBR069C] or AGP1 [YCL025C] or BAP3 [YDR046C] or GAP1 [YKR039W] or TAT2 [YOL020W].
- H+ (s_0796) + L-valine (s_1057) ⇌ H+ (s_0794) + L-valine (s_1056) in the cytoplasm. L-valine transport, encoded by BAP2 [YBR068C] or TAT1 [YBR069C] or AGP1 [YCL025C] or BAP3 [YDR046C] or GAP1 [YKR039W].
- phenethyl acetate (s_1316) → phenethyl acetate (s_1317) in the cytoplasm. phenethyl acetate transport, no gene assigned.
- H+ (s_0796) + phosphate (s_1324) ⇌ H+ (s_0794) + phosphate (s_1322) in the cytoplasm. phosphate transport, encoded by PHO89 [YBR296C] or PHO87 [YCR037C] or PHO90 [YJL198W] or PHO84 [YML123C] or PHO91 [YNR013C].
- H+ (s_0796) + potassium (s_1374) ⇌ H+ (s_0794) + potassium (s_1373) in the cytoplasm. potassium transport, encoded by NHX1 [YDR456W] or TRK1 [YJL129C].
- H+ (s_0794) + putrescine (s_1390) ⇌ H+ (s_0796) + putrescine (s_1389) in the cytoplasm. putrescine transport, encoded by TPO1 [YLL028W] or TPO4 [YOR273C].
- H+ (s_0796) + pyridoxine (s_1397) ⇌ H+ (s_0794) + pyridoxine (s_1396) in the cytoplasm. pyridoxine symport, encoded by TPN1 [YGL186C].
- H+ (s_0796) + sodium (s_1437) ⇌ H+ (s_0794) + sodium (s_1438) in the cytoplasm. sodium proton antiporter, encoded by NHX1 [YDR456W] or NHA1 [YLR138W].
- H+ (s_0794) + spermidine (s_1440) ⇌ H+ (s_0796) + spermidine (s_1439) in the cytoplasm. spermidine transport, encoded by AGP2 [YBR132C] or DUR3 [YHL016C] or GAP1 [YKR039W] or TPO1 [YLL028W] or TPO4 [YOR273C] or SAM3 [YPL274W].
- H+ (s_0794) + spermine (s_1443) ⇌ H+ (s_0796) + spermine (s_1442) in the cytoplasm. spermine transport, encoded by TPO2 [YGR138C] or TPO1 [YLL028W] or TPO4 [YOR273C] or TPO3 [YPR156C].
- sulphate (s_1468) → sulphate (s_1467) in the cytoplasm. sulfate uniport, encoded by SUL1 [YBR294W] or SUL2 [YLR092W].
- taurine (s_1471) ⇌ taurine (s_1472) in the cytoplasm. taurine transport, no gene assigned.
- H2O (s_0805) ⇌ H2O (s_0803) in the cytoplasm. water diffusion, encoded by AQY2 [YLL052C] or AQY1 [YPR192W].
- 2-isopropylmalate (s_0162) ⇌ 2-isopropylmalate (s_0163) in the cytoplasm. 2-isopropylmalate transport, no gene assigned.
- 2-methylbutanol (s_0169) ⇌ 2-methylbutanol (s_0170) in the cytoplasm. 2-methyl-1-butanol transport, no gene assigned.
- 2-methylbutanal (s_0166) ⇌ 2-methylbutanal (s_0167) in the cytoplasm. 2-methylbutanal transport, no gene assigned.
- isobutyraldehyde (s_0937) ⇌ isobutyraldehyde (s_0938) in the cytoplasm. 2-methylpropanal transport, no gene assigned.
- 2-phenylethanol (s_0186) ⇌ 2-phenylethanol (s_0185) in the cytoplasm. 2-phenylethanol transport, no gene assigned.
- (S)-3-methyl-2-oxopentanoate (s_0058) ⇌ (S)-3-methyl-2-oxopentanoate (s_0056) in the cytoplasm. 3-methyl-oxopentanoate trasport, no gene assigned.
- 3-methylbutanal (s_0234) ⇌ 3-methylbutanal (s_0235) in the cytoplasm. 3-methylbutanal transport, no gene assigned. MetaNetX ID curated (PR #220)
- 4-aminobenzoate (s_0271) ⇌ 4-aminobenzoate (s_0272) in the cytoplasm. 4-aminobenzoate transport, no gene assigned.
- 7,8-diaminononanoate (s_0342) ⇌ 7,8-diaminononanoate (s_0341) in the cytoplasm. 7,8-diaminononanoate transport, no gene assigned.
- acetaldehyde (s_0360) ⇌ acetaldehyde (s_0359) in the cytoplasm. acetaldehyde transport, no gene assigned.
- citrate (s_0523) ⇌ citrate (s_0522) in the cytoplasm. citrate transport, no gene assigned.
- CO2 (s_0456) ⇌ CO2 (s_0458) in the cytoplasm. CO2 transport, no gene assigned.
- alpha-D-glucosamine 6-phosphate (s_0413) ⇌ alpha-D-glucosamine 6-phosphate (s_0412) in the cytoplasm. D-glucosamine 6-phosphate uniport, no gene assigned.
- 2'-deoxyadenosine (s_0133) → 2'-deoxyadenosine (s_0132) in the cytoplasm. deoxyadenosine transport, no gene assigned.
- deoxycytidine (s_0611) → deoxycytidine (s_0610) in the cytoplasm. deoxycytidine transport, no gene assigned.
- 2'-deoxyguanosine (s_0135) → 2'-deoxyguanosine (s_0134) in the cytoplasm. deoxyguanosine transport, no gene assigned.
- 2'-deoxyinosine (s_0137) → 2'-deoxyinosine (s_0136) in the cytoplasm. deoxyinosine transport, no gene assigned.
- dTTP (s_0651) ⇌ dTTP (s_0650) in the cytoplasm. dTTP uniport, no gene assigned.
- ethanol (s_0680) ⇌ ethanol (s_0681) in the cytoplasm. ethanol transport, no gene assigned.
- myristate (s_1163) ⇌ myristate (s_1161) in the cytoplasm. myristate (n-C14:0) transport, no gene assigned.
- fumarate (s_0726) ⇌ fumarate (s_0725) in the cytoplasm. formate transport, no gene assigned.
- glycolaldehyde (s_0776) ⇌ glycolaldehyde (s_0775) in the cytoplasm. glycoaldehyde transport, no gene assigned.
- guanosine (s_0791) → guanosine (s_0790) in the cytoplasm. guanosine transport, no gene assigned.
- H+ (s_0796) → H+ (s_0794) in the cytoplasm. H+ diffusion, no gene assigned.
- hypoxanthine (s_0844) ⇌ hypoxanthine (s_0843) in the cytoplasm. hypoxanthine transport, no gene assigned.
- indol-3-ylacetaldehyde (s_0850) ⇌ indol-3-ylacetaldehyde (s_0851) in the cytoplasm. indole-3-acetaldehyde transport, no gene assigned.
- inosine (s_0857) → inosine (s_0856) in the cytoplasm. inosine transport, no gene assigned.
- isoamylol (s_0929) ⇌ isoamylol (s_0930) in the cytoplasm. isoamyl alcohol transport, no gene assigned.
- isobutanol (s_0932) ⇌ isobutanol (s_0933) in the cytoplasm. isobutyl alcohol transport, no gene assigned.
- L-arabinitol (s_0962) ⇌ L-arabinitol (s_0961) in the cytoplasm. L-arabinitol transport, no gene assigned.
- L-homoserine (s_1015) ⇌ L-homoserine (s_1014) in the cytoplasm. L-homoserine transport, no gene assigned.
- (S)-malate (s_0067) ⇌ (S)-malate (s_0066) in the cytoplasm. L-malate transport, no gene assigned.
- (S)-malate (s_0067) + 2-oxoglutarate (s_0180) ⇌ (S)-malate (s_0066) + 2-oxoglutarate (s_0181) in the cytoplasm. alpha-ketoglutarate/malate transporter, no gene assigned.
- 2-oxoglutarate (s_0181) ⇌ 2-oxoglutarate (s_0180) in the cytoplasm. 2-oxoglutarate transport, no gene assigned.
- L-sorbose (s_1044) ⇌ L-sorbose (s_1043) in the cytoplasm. L-sorbose transport, encoded by HXT15 [YDL245C] or HXT7 [YDR342C] or HXT6 [YDR343C] or HXT3 [YDR345C] or HXT13 [YEL069C] or HXT10 [YFL011W] or HXT4 [YHR092C] or HXT5 [YHR096C] or HXT8 [YJL214W] or HXT9 [YJL219W] or HXT16 [YJR158W] or HXT17 [YNR072W] or HXT11 [YOL156W].
- NMN (s_1225) → NMN (s_1224) in the cytoplasm. NMN transport, no gene assigned.
- oxygen (s_1277) ⇌ oxygen (s_1275) in the cytoplasm. O2 transport, no gene assigned.
- oxaloacetate (s_1271) ⇌ oxaloacetate (s_1272) in the cytoplasm. oxaloacetate transport, no gene assigned.
- adenosine 3',5'-bismonophosphate (s_0391) ⇌ adenosine 3',5'-bismonophosphate (s_0390) in the cytoplasm. PAP uniport, no gene assigned.
- phenylacetaldehyde (s_1318) ⇌ phenylacetaldehyde (s_1319) in the cytoplasm. phenylacetaldehyde transport, no gene assigned.
- succinate (s_1459) ⇌ succinate (s_1458) in the cytoplasm. succinate transport, no gene assigned.
- thymidine (s_1494) ⇌ thymidine (s_1493) in the cytoplasm. thymidine transport, no gene assigned.
- tryptophol (s_1529) ⇌ tryptophol (s_1530) in the cytoplasm. tryptophol transport, no gene assigned.
- 9H-xanthine (s_0358) ⇌ 9H-xanthine (s_0357) in the cytoplasm. xanthine transport, no gene assigned.
- xanthosine (s_1564) → xanthosine (s_1563) in the cytoplasm. xanthosine transport, no gene assigned.
- 14-demethyllanosterol (s_2766) ⇌ 14-demethyllanosterol (s_0122) in the cytoplasm. 14-demethyllanosterol transport, no gene assigned.
- ergosta-5,7,22,24(28)-tetraen-3beta-ol (s_2768) ⇌ ergosta-5,7,22,24(28)-tetraen-3beta-ol (s_0662) in the cytoplasm. ergosta-5,7,22,24(28)-tetraen-3beta-ol transport, no gene assigned.
- octanoate (s_1250) ⇌ octanoate (s_1248) in the cytoplasm. octanoate (n-C8:0) transport, no gene assigned.
- decanoate (s_0597) ⇌ decanoate (s_0595) in the cytoplasm. decanoate (n-C10:0) transport, no gene assigned.
- ATP + H2O + sodium → ADP + H+ + phosphate + sodium in the cytoplasm. Sodium transport ATPase 5 (EC 3.6.3.7), encoded by ENA5 [YDR038C] or ENA2 [YDR039C] or ENA1 [YDR040C]. added after new annotation (PR #142)
- ATP + H2O + sterols ⇌ ADP + H+ + phosphate + sterols in the cytoplasm. Broad-range acid phosphatase DET1 (EC 3.1.3.-) (Decreased ergosterol transport protein 1), encoded by DET1 [YDR051C] or YOL075C. added after new annotation (PR #142)
- choline (s_0512) ⇌ choline (s_0513) in the cytoplasm. Protein PNS1 (pH nine-sensitive protein 1), encoded by PNS1 [YOR161C]. added after new annotation (PR #142)
- glycerol 2-phosphate(2-) (s_4063) ⇌ glycerol 2-phosphate(2-) (s_4062) in the cytoplasm. glycerol 2-phosphate(2-) transport, no gene assigned.
- H+ (s_0796) + O-phospho-L-threonine (s_4065) ⇌ H+ (s_0794) + O-phospho-L-threonine (s_4064) in the cytoplasm. L-Threonine phosphate transport in via proton symport, no gene assigned.
- H+ (s_0796) + guanosine 2'-monophosphate (s_4067) ⇌ H+ (s_0794) + guanosine 2'-monophosphate (s_4066) in the cytoplasm. Guanosine transport via proton symport, no gene assigned. added after the Biolog update (PR #149); guanosine 2'-monophosphate_P Source
- H+ (s_0796) + 3'-GMP (s_4069) ⇌ H+ (s_0794) + 3'-GMP (s_4068) in the cytoplasm. Guanosine transport via proton symport(for 3'-GMP), no gene assigned. added after the Biolog update (PR #149); 3'-GMP_P Source
- H+ (s_0796) + 2-phosphoglycolate (s_4070) ⇌ H+ (s_0794) + 2-phosphoglycolate (s_4071) in the cytoplasm. 2-Phosphoglycolate transport in/out via proton symport, no gene assigned.
- cysteamine S-phosphate (s_4075) ⇌ cysteamine S-phosphate (s_4072) in the cytoplasm. cysteamine S-phosphate transport via proton symport, no gene assigned. added after the Biolog update (PR #149); cysteamine S-phosphate_P Source
- H+ (s_0796) + 2-aminobutanoate (s_4080) ⇌ H+ (s_0794) + 2-aminobutanoate (s_4079) in the cytoplasm. 2-aminobutyrate transport, no gene assigned. added after the Biolog update (PR #149); 2-aminobutanoate_N Source
- H+ (s_0796) + uridine 2'-phosphate (s_4082) ⇌ H+ (s_0794) + uridine 2'-phosphate (s_4081) in the cytoplasm. Uridine 2'-phosphate transport in via proton symport, no gene assigned.
- H+ (s_0796) + 3'-UMP (s_4084) ⇌ H+ (s_0794) + 3'-UMP (s_4083) in the cytoplasm. 3'-UMP transport in via proton symport, no gene assigned.
- H+ (s_0796) + N-phosphocreatine (s_4090) ⇌ H+ (s_0794) + N-phosphocreatine (s_4088) in the cytoplasm. N-phosphocreatine transport, no gene assigned. added after the Biolog update (PR #149); N-phosphocreatine_P Source
- H+ (s_0796) + creatinine (s_4091) ⇌ H+ (s_0794) + creatinine (s_4089) in the cytoplasm. creatinine transport, no gene assigned. added after the Biolog update (PR #149); N-phosphocreatine_P Source
- H+ (s_0796) + N(omega)-phospho-L-arginine (s_4093) ⇌ H+ (s_0794) + N(omega)-phospho-L-arginine (s_4092) in the cytoplasm. L-arginine phosphate transport in/out via proton symport, no gene assigned.
- H+ (s_0796) + triphosphate (s_4099) ⇌ H+ (s_0794) + triphosphate (s_4098) in the cytoplasm. Tripolyphosphate transport in via proton symport, no gene assigned.
- H+ (s_0796) + cytidine 2'-phosphate (s_4101) ⇌ H+ (s_0794) + cytidine 2'-phosphate (s_4100) in the cytoplasm. Cytidine- 2'- Monophosphate transport in via proton symport, no gene assigned.
- H+ (s_0796) + 2',3'-cyclic UMP (s_4103) ⇌ H+ (s_0794) + 2',3'-cyclic UMP (s_4102) in the cytoplasm. 2',3'-Cyclic UMP transport in via proton symport, no gene assigned.
- H+ (s_0796) + 3-sulfino-L-alanine (s_4105) ⇌ H+ (s_0794) + 3-sulfino-L-alanine (s_4104) in the cytoplasm. 3-Sulfino-L-alanine transport via proton antiport, no gene assigned.
- 3'-AMP (s_4107) ⇌ 3'-AMP (s_4106) in the cytoplasm. 3AMP transport via diffusion (extracellular to periplasm), no gene assigned.
- H+ (s_0796) + 6-O-alpha-D-glucopyranosyl-D-fructofuranose (s_4109) ⇌ H+ (s_0794) + 6-O-alpha-D-glucopyranosyl-D-fructofuranose (s_4108) in the cytoplasm. Palatinose transport in via proton symport, no gene assigned.
- H+ (s_0796) + N-acetyl-L-cysteine (s_4111) ⇌ H+ (s_0794) + N-acetyl-L-cysteine (s_4110) in the cytoplasm. Acetylcysteine transport via proton symport, no gene assigned.
- tetrathionate (s_4114) ⇌ tetrathionate (s_4112) in the cytoplasm. etrathionate transport via diffusion, no gene assigned.
- H+ (s_0796) + 5-dehydro-D-gluconate (s_4118) ⇌ H+ (s_0794) + 5-dehydro-D-gluconate (s_4117) in the cytoplasm. 5-Dehydro-D-gluconate transport via proton symport, no gene assigned.
- H+ (s_0796) + 2',3'-cyclic CMP (s_4127) ⇌ H+ (s_0794) + 2',3'-cyclic CMP (s_4126) in the cytoplasm. 2',3'-Cyclic CMP transport in via proton symport, no gene assigned.
- methanol (s_4123) → methanol (s_4124) in the cytoplasm. Methanol diffusion, no gene assigned.
- H+ (s_0796) + methyl alpha-D-glucopyranoside (s_4125) ⇌ H+ (s_0794) + methyl alpha-D-glucopyranoside (s_4122) in the cytoplasm. alpha-Methyl-D-glucoside transport via proton symport, no gene assigned.
- D-tagatose (s_4130) ⇌ D-tagatose (s_4128) in the cytoplasm. D-tagatose uptake via diffusion, encoded by HXT15 [YDL245C] or HXT7 [YDR342C] or HXT6 [YDR343C] or HXT3 [YDR345C] or HXT13 [YEL069C] or HXT10 [YFL011W] or HXT4 [YHR092C] or HXT1 [YHR094C] or HXT5 [YHR096C] or HXT8 [YJL214W] or HXT9 [YJL219W] or HXT16 [YJR158W] or HXT2 [YMR011W] or HXT17 [YNR072W] or HXT11 [YOL156W]. added after the Biolog update (PR #149); D-tagatose_C Source
- glycerol 1-phosphate (s_4049) ⇌ glycerol 1-phosphate (s_4048) in the cytoplasm. glycerol 1-phosphate transport, no gene assigned. added after the Biolog update (PR #149); glycerol 1-phosphate_P Source
- H+ (s_0796) + O-phosphonatooxy-D-serine(2-) (s_4078) ⇌ H+ (s_0794) + O-phosphonatooxy-D-serine(2-) (s_4077) in the cytoplasm. D-O-Phosphoserine transport in/out via proton symport, no gene assigned.
- H+ (s_0796) + L-cysteate (s_4139) ⇌ H+ (s_0794) + L-cysteate (s_4138) in the cytoplasm. L-Cysteate transport via proton symport, no gene assigned.
- H+ (s_0796) + 2-hydroxyethane-1-sulfonate (s_4116) ⇌ H+ (s_0794) + 2-hydroxyethane-1-sulfonate (s_4115) in the cytoplasm. 2-Hydroxyethanesulfonate transport via proton symport, no gene assigned.
- H+ (s_0796) + 3-oxalomalate(3-) (s_4137) ⇌ H+ (s_0794) + 3-oxalomalate(3-) (s_4136) in the cytoplasm. 3-Oxalomalate transport via proton symport, no gene assigned.
- H+ (s_0796) + N(alpha)-acetyl-L-methionine (s_4135) ⇌ H+ (s_0794) + N(alpha)-acetyl-L-methionine (s_4134) in the cytoplasm. N-Acetylmethionine transport via proton symport, no gene assigned.
- H+ (s_0796) + O(4)-phospho-L-tyrosine (s_4097) ⇌ H+ (s_0794) + O(4)-phospho-L-tyrosine (s_4096) in the cytoplasm. Phosphotyrosine transport via proton symport, no gene assigned.
- thymidine 3'-monophosphate (s_4045) ⇌ thymidine 3'-monophosphate (s_4044) in the cytoplasm. thymidine 3-monophosphate transport, no gene assigned. added after the Biolog update (PR #149); thymidine 3'-monophosphate_P Source
- thymidine 5'-monophosphate (s_4047) ⇌ thymidine 5'-monophosphate (s_4046) in the cytoplasm. thymidine 5-monophosphate transport, no gene assigned. added after the Biolog update (PR #149); thymidine 5'-monophosphate_P Source
- 2',3'-cyclic GMP (s_4095) ⇌ 2',3'-cyclic GMP (s_4094) in the cytoplasm. 23cGMP transport via diffusion (extracellular to periplasm), no gene assigned.
- H+ (s_0796) + 2-phospho-D-glyceric acid (s_4141) ⇌ 2-phospho-D-glyceric acid (s_0188) + H+ (s_0794) in the cytoplasm. D-Glycerate 2-phosphate transport in/out via proton symport, no gene assigned.
- H+ (s_0796) + 3-phosphonato-D-glycerate(3-) (s_4142) ⇌ 3-phosphonato-D-glycerate(3-) (s_0260) + H+ (s_0794) in the cytoplasm. 3-Phospho-D-glycerate transport in/out via proton symport, no gene assigned.
- D-glucose 1-phosphate (s_4145) ⇌ D-glucose 1-phosphate (s_0567) in the cytoplasm. D-glucose 1-phosphate transport via diffusion, no gene assigned.
- carbamoyl phosphate (s_4146) ⇌ carbamoyl phosphate (s_0455) in the cytoplasm. carbamoyl phosphate nuclear transport via diffusion, no gene assigned.
- H+ (s_0796) + 3-phospho-serine (s_4147) ⇌ 3-phospho-serine (s_0259) + H+ (s_0794) in the cytoplasm. O-Phospho-L-serine transport in via proton symport, no gene assigned.
- H+ (s_0796) + GMP (s_4148) ⇌ GMP (s_0782) + H+ (s_0794) in the cytoplasm. GMP transport via proton symport, no gene assigned.
- myo-inositol hexakisphosphate (s_4149) ⇌ myo-inositol hexakisphosphate (s_1158) in the cytoplasm. myo-inositol phosphate transport via diffusion (extracellular to periplasm), no gene assigned.
- D-glucose 6-phosphate (s_4150) ⇌ D-glucose 6-phosphate (s_0568) in the cytoplasm. D-glucose 6-phosphate transport, no gene assigned.
- UMP (s_4151) ⇌ UMP (s_1545) in the cytoplasm. UMP transport, no gene assigned.
- H+ (s_0796) + phosphoenolpyruvate (s_4152) ⇌ H+ (s_0794) + phosphoenolpyruvate (s_1360) in the cytoplasm. Phosphoenolpyruvate transport in via proton symport, no gene assigned.
- D-mannose 6-phosphate (s_4153) ⇌ D-mannose 6-phosphate (s_0574) in the cytoplasm. Mannose 6-phosphate transport via diffusion (extracellular to periplasm), no gene assigned.
- H+ (s_0796) + 6-phospho-D-gluconate (s_4155) ⇌ 6-phospho-D-gluconate (s_0340) + H+ (s_0794) in the cytoplasm. 6-Phospho-D-gluconate transport in/out via proton symport, no gene assigned.
- H+ (s_0796) + D-mannose 1-phosphate (s_4156) ⇌ D-mannose 1-phosphate (s_0573) + H+ (s_0794) in the cytoplasm. MAN1P transport in/out via proton symport, no gene assigned.
- 2 H+ (s_0796) + diphosphate (s_4157) ⇌ diphosphate (s_0633) + 2 H+ (s_0794) in the cytoplasm. Pyrophosphate transport in via proton symport, no gene assigned.
- choline phosphate (s_4158) ⇌ choline phosphate (s_0514) in the cytoplasm. Choline phosphate intracellular transport, no gene assigned. added after the Biolog update (PR #149); choline phosphate_P Source
- thiosulfate (s_4159) ⇌ thiosulfate (s_4113) in the cytoplasm. thiosulfate transport, no gene assigned.
- H+ (s_0796) + AMP (s_4160) ⇌ AMP (s_0423) + H+ (s_0794) in the cytoplasm. AMP transport in/out via proton symport, no gene assigned.
- 2',3'-cyclic AMP (s_4161) ⇌ 2',3'-cyclic AMP (s_0131) in the cytoplasm. 23cAMP transport via diffusion (extracellular to periplasm), no gene assigned.
- H+ (s_0796) + adenosine 2'-phosphate (s_4162) ⇌ adenosine 2'-phosphate (s_0389) + H+ (s_0794) in the cytoplasm. Adenosine- 2'-Monophosphate transport in via proton symport, no gene assigned.
- H+ (s_0796) + CMP (s_4163) ⇌ CMP (s_0526) + H+ (s_0794) in the cytoplasm. CMP transport in/out via proton symport, no gene assigned.
- D-Glucosamine (s_4164) ⇌ D-Glucosamine (s_3953) in the cytoplasm. D-glucosamine transport via diffusion (extracellular to periplasm), no gene assigned.
- glycerone (s_4167) ⇌ glycerone (s_0771) in the cytoplasm. Dihydroxyacetone transport via facilitated diffusion, no gene assigned.
- N-acetyl-L-glutamate (s_4172) ⇌ N-acetyl-L-glutamate (s_4173) in the cytoplasm. N-acetyl-L-glutamate transport, no gene assigned. added after the Biolog update (PR #149); N-acetyl-L-glutamate_N Source
- H+ (s_0796) + lipoamide (s_4174) ⇌ H+ (s_0794) + lipoamide (s_4175) in the cytoplasm. Lipoamide transport via proton symport, no gene assigned.
- L-Methionine S-oxide (s_4176) ⇌ L-Methionine S-oxide (s_3837) in the cytoplasm. L-methionine S-oxide transport via diffusion (extracellular), no gene assigned.
- H+ (s_0796) + cysteamine (s_4074) ⇌ H+ (s_0794) + cysteamine (s_4073) in the cytoplasm. Cysteamine transport via proton antiport, no gene assigned.
- H+ (s_0796) + Ca(2+) (s_4199) ⇌ H+ (s_0794) + Ca(2+) (s_3880) in the cytoplasm. Ca(2+) transport, encoded by SMF1 [YOL122C]. added for BiomassUpdate (PR #174)
- chloride (s_4200) ⇌ chloride (s_3778) in the cytoplasm. chloride transport, encoded by BOR1 [YNL275W]. added for BiomassUpdate (PR #174)
- H+ (s_0796) + Cu2(+) (s_4201) ⇌ H+ (s_0794) + Cu2(+) (s_4019) in the cytoplasm. Cu2(+) transport, encoded by SMF1 [YOL122C]. added for BiomassUpdate (PR #174)
- H+ (s_0796) + Mn(2+) (s_4202) ⇌ H+ (s_0794) + Mn(2+) (s_3801) in the cytoplasm. Mn(2+) transport, encoded by ALR1 [YOL130W]. added for BiomassUpdate (PR #174)
- H+ (s_0796) + Zn(2+) (s_4203) ⇌ H+ (s_0794) + Zn(2+) (s_3822) in the cytoplasm. Zn(2+) transport, encoded by ZRT1 [YGL255W] or ZRT2 [YLR130C]. added for BiomassUpdate (PR #174)
- H+ (s_0796) + Mg(2+) (s_4204) ⇌ H+ (s_0794) + Mg(2+) (s_4013) in the cytoplasm. Mg(2+) transport, encoded by HIP1 [YGR191W] or ALR1 [YOL130W]. added for BiomassUpdate (PR #174)
- ethyl hexanoate (s_4221) ⇌ ethyl hexanoate (s_4226) in the cytoplasm. ethyl hexanoate transport, no gene assigned. added for FA ester pathways (PR #190)
- ethyl octanoate (s_4222) ⇌ ethyl octanoate (s_4227) in the cytoplasm. ethyl octanoate transport, no gene assigned. added for FA ester pathways (PR #190)
- ethyl butanoate (s_4223) ⇌ ethyl butanoate (s_4228) in the cytoplasm. ethyl butanoate transport, no gene assigned. added for FA ester pathways (PR #190)
- hexyl acetate (s_4224) → hexyl acetate (s_4229) in the cytoplasm. hexyl acetate transport, no gene assigned. added for FA ester pathways (PR #190)
- ethyl decanoate (s_4225) → ethyl decanoate (s_4230) in the cytoplasm. ethyl decanoate transport, no gene assigned. added for FA ester pathways (PR #190)
- propanal (s_4232) ⇌ propanal (s_4236) in the cytoplasm. propanal transport, cytosol, no gene assigned. added for FA ester pathways (PR #190)
- propanol (s_4233) ⇌ propanol (s_4237) in the cytoplasm. 1-propyl alcohol transport, cytosol, no gene assigned. added for FA ester pathways (PR #190)
- methional (s_4238) ⇌ methional (s_4242) in the cytoplasm. methional transport, cytosol, no gene assigned. added for FA ester pathways (PR #190)
- methionol (s_4239) ⇌ methionol (s_4243) in the cytoplasm. methionol transport, cytosol, no gene assigned. added for FA ester pathways (PR #190)
- (4-hydroxyphenyl)acetaldehyde (s_4244) ⇌ (4-hydroxyphenyl)acetaldehyde (s_4248) in the cytoplasm. (4-hydroxyphenyl)acetaldehyde transport, cytosol, no gene assigned. added for FA ester pathways (PR #190)
- tyrosol (s_4245) ⇌ tyrosol (s_4249) in the cytoplasm. tyrosol transport, cytosol, no gene assigned. added for FA ester pathways (PR #190)
- tyrosyl acetate (s_4254) → tyrosyl acetate (s_4255) in the cytoplasm. tyrosyl acetate transport, no gene assigned. added for FA ester pathways (PR #190)
- methionyl acetate (s_4256) → methionyl acetate (s_4257) in the cytoplasm. methionyl acetate transport, no gene assigned. added for FA ester pathways (PR #190)
- propyl acetate (s_4258) → propyl acetate (s_4259) in the cytoplasm. propyl acetate transport, no gene assigned. added for FA ester pathways (PR #190)
- ethyl (2S)-lactate (s_4271) ⇌ ethyl (2S)-lactate (s_4270) in the cytoplasm. ethyl-(2S)-lactate transport, no gene assigned. Volatile esters and polyphosphate curation (PR #337)
- ethyl (2R)-lactate (s_4273) ⇌ ethyl (2R)-lactate (s_4272) in the cytoplasm. ethyl-(2R)-lactate transport, no gene assigned. Volatile esters and polyphosphate curation (PR #337)
- diethyl succinate (s_4274) ⇌ diethyl succinate (s_4275) in the cytoplasm. diethyl-succinate transport, no gene assigned. Volatile esters and polyphosphate curation (PR #337)
- monoethyl succinate (s_4276) ⇌ monoethyl succinate (s_4277) in the cytoplasm. monoethyl-succinate transport, no gene assigned. Volatile esters and polyphosphate curation (PR #337)
- ethyl benzoate (s_4278) ⇌ ethyl benzoate (s_4279) in the cytoplasm. ethyl-benzoate transport, no gene assigned. Volatile esters and polyphosphate curation (PR #337)
- ethyl pyruvate (s_4280) ⇌ ethyl pyruvate (s_4281) in the cytoplasm. ethyl-pyruvate transport, no gene assigned. Volatile esters and polyphosphate curation (PR #337)
- benzyl acetate (s_4288) ⇌ benzyl acetate (s_4289) in the cytoplasm. benzyl-acetate transport, no gene assigned. Volatile esters and polyphosphate curation (PR #337)
- ethyl isobutyrate (s_4286) ⇌ ethyl isobutyrate (s_4287) in the cytoplasm. ethyl-isobutyrate transport, no gene assigned. Volatile esters and polyphosphate curation (PR #337)
- ethyl 2-methylbutyrate (s_4283) ⇌ ethyl 2-methylbutyrate (s_4284) in the cytoplasm. ethyl-2-methylbutyrate transport, no gene assigned. Volatile esters and polyphosphate curation (PR #337)

Genes: PMP1, PMP2, PMA1, PMA2, YND1, FCY2, FCY21, FCY22, ATO3, MEP1, MEP2, MEP3, TPN1, HXT15, HXT7, HXT6, HXT3, HXT13, HXT10, HXT4, HXT1, HXT5, HXT8, HXT9, HXT16, HXT2, HXT17, HXT11, MPH2, STL1, MPH3, GAL2, CIN10, GUP1, GUP2, AGP1, GAP1, TAT2, PUT4, DIP5, ITR1, ITR2, FET4, FET3, CAN1, ALP1, GNP1, AGP3, AGP2, BAP2, TAT1, BAP3, LYP1, MUP1, MUP3, TMS1, PHO89, PHO87, PHO90, PHO84, PHO91, NHX1, TRK1, TPO1, TPO4, NHA1, DUR3, SAM3, TPO2, TPO3, SUL1, SUL2, AQY2, AQY1, ENA5, ENA2, ENA1, DET1, YOL075C, PNS1, SMF1, BOR1, ALR1, ZRT1, ZRT2, HIP1